Cardiolipin Biosynthesis CL(8:0/a-17:0/i-17:0/i-24:0) (SMP0365957)

Organism: Homo sapiens
Category: Metabolite Pathway / Metabolic

Reactions among these elements:
1. Dihydroxyacetone phosphate + NADH => Glycerol 3-phosphate + NAD; catalyst: Glycerol-3-phosphate dehydrogenase [NAD(+)], cytoplasmic (GPD1)
2. Octanoyl-CoA + Glycerol 3-phosphate => Coenzyme A + LysoPA(8:0/0:0); catalyst: Glycerol-3-phosphate acyltransferase (GPAM)
3. LysoPA(8:0/0:0) + Anteisoheptadecanoyl-CoA => Coenzyme A + PA(8:0/a-17:0); catalyst: 1-Acyl-sn-glycerol-3-phosphate acyltransferase epsilon

Proteins:
Glycerol-3-phosphate dehydrogenase [NAD(+)], cytoplasmic (GPD1, P21695); 1-Acyl-sn-glycerol-3-phosphate acyltransferase epsilon (AGPAT5, Q9NUQ2); Phosphatidate cytidylyltransferase 2 (CDS2, O95674); CDP-diacylglycerol--glycerol-3-phosphate 3-phosphatidyltransferase, mitochondrial (PGS1, Q32NB8); Phosphatidylglycerophosphatase and protein-tyrosine phosphatase 1 (PTPMT1, Q8WUK0); Cardiolipin synthase (CRLS1, Q9UJA2); Glycerol-3-phosphate acyltransferase

Genes in the diagram:
GPAM

Metabolites:
Anteisoheptadecanoyl-CoA; CDP-DG(i-17:0/i-24:0); Coenzyme A; Cytidine monophosphate; Cytidine triphosphate; Dihydroxyacetone phosphate; Glycerol 3-phosphate; Hydrogen Ion; LysoPA(8:0/0:0); NAD; NADH; Octanoyl-CoA; PA(8:0/a-17:0); PG(16:0/16:0); Phosphate; Pyrophosphate; Water

Description:
Cardiolipin (CL) is an important component of the inner mitochondrial membrane where it constitutes about 20% of the total lipid composition. It is essential for the optimal function of numerous enzymes that are involved in mitochondrial energy metabolism (Wikipedia). Cardiolipin biosynthesis occurs mainly in the mitochondria, but there also exists an alternative synthesis route for CDP-diacylglycerol that takes place in the endoplasmic reticulum. This second route may supplement this pathway. All membrane-localized enzymes are coloured dark green in the image. First, dihydroxyacetone phosphate (or glycerone phosphate) from glycolysis is used by the cytosolic enzyme glycerol-3-phosphate dehydrogenase [NAD(+)] to synthesize sn-glycerol 3-phosphate. Second, the mitochondrial outer membrane enzyme glycerol-3-phosphate acyltransferase esterifies an acyl-group to the sn-1 position of sn-glycerol 3-phosphate to form 1-acyl-sn-glycerol 3-phosphate (lysophosphatidic acid or LPA). Third, the enzyme 1-acyl-sn-glycerol-3-phosphate acyltransferase converts LPA into phosphatidic acid (PA or 1,2-diacyl-sn-glycerol 3-phosphate) by esterifying an acyl-group to the sn-2 position of the glycerol backbone. PA is then transferred to the inner mitochondrial membrane to continue cardiolipin synthesis. Fourth, magnesium-dependent phosphatidate cytidylyltransferase catalyzes the conversion of PA into CDP-diacylglycerol. Fifth, CDP-diacylglycerol--glycerol-3-phosphate 3-phosphatidyltransferase synthesizes phosphatidylglycerophosphate (PGP). Sixth, phosphatidylglycerophosphatase and protein-tyrosine phosphatase dephosphorylates PGP to form phosphatidylglycerol (PG). Last, cardiolipin synthase catalyzes the synthesis of cardiolipin by transferring a phosphatidyl group from a second CDP-diacylglycerol to PG. It requires a divalent metal cation cofactor.

References:
PMID 16678169, PMID 21173190, PMID 22409430, PMID 18238778, PMID 16460752, PMID 24549054, PMID 7772607, PMID 14702039, PMID 17974005